# Metabolic pathways - Bacillus mycoides ATCC 6462 (part 7 of 8)
KEGG pathway bmyo01100
Organism: Bacillus mycoides ATCC 6462 (Prokaryotes > Bacteria > Bacilli > Bacillus)
Derived from the reference map by orthology, which does not show that the pathway is active here.

Further reactions:
* Thiamin diphosphate <=> Thiamin triphosphate. Thiamin diphosphate + ADP <=> Thiamin triphosphate + AMP (R11319, EC 2.7.4.3). Catalysed by adenylate kinase: adk.
* 1-Phosphatidyl-D-myo-inositol <=> Inositol 1-phosphate. 1-Phosphatidyl-D-myo-inositol + H2O <=> Inositol 1-phosphate + 1,2-Diacyl-sn-glycerol (R03332, EC 3.1.4.3, 4.6.1.13). Catalysed by phospholipase C: BG05_3587, plc (BG05_5249), BG05_5484; 1-phosphatidylinositol phosphodiesterase: BG05_2262, BG05_3483.
* Inositol 1-phosphate <=> myo-Inositol. Inositol 1-phosphate + H2O <=> myo-Inositol + Orthophosphate (R01185, EC 3.1.3.25). Catalysed by myo-inositol-1(or 4)-monophosphatase: BG05_2067.
* Links Menaquinol and Menaquinone. 2 Menaquinol + Oxygen + n H+ <=> 2 Menaquinone + 2 H2O + n H+ (R09492, EC 7.1.1.5). Catalysed by cytochrome aa3-600 menaquinol oxidase subunit II: qoxA (BG05_5221); cytochrome aa3-600 menaquinol oxidase subunit I: qoxB (BG05_5222); cytochrome aa3-600 menaquinol oxidase subunit III: qoxC (BG05_5223); cytochrome aa3-600 menaquinol oxidase subunit IV: qoxD (BG05_5224).
* Menaquinone <=> Menaquinol. Menaquinone + H+ + NADH <=> Menaquinol + NAD+ (R02964, EC 1.6.5.2). Catalysed by NAD(P)H dehydrogenase (quinone): BG05_1064, BG05_2706.
* 2-Polyprenyl-6-methoxy-1,4-benzoquinone <=> 2-Polyprenyl-3-methyl-6-methoxy-1,4-benzoquinone. 2-Polyprenyl-6-methoxy-1,4-benzoquinone + S-Adenosyl-L-methionine <=> 2-Polyprenyl-3-methyl-6-methoxy-1,4-benzoquinone + S-Adenosyl-L-homocysteine (R08774). Catalysed by demethylmenaquinone methyltransferase / 2-methoxy-6-polyprenyl-1,4-benzoquinol methylase: menG.
* Links Ubiquinol and Ubiquinone. 2 Ubiquinol + Oxygen + 4 H+ <=> 2 Ubiquinone + 2 H2O + 4 H+ (R11325, EC 7.1.1.7). Catalysed by cytochrome bd ubiquinol oxidase subunit I: BG05_1235, BG05_4040, BG05_825; cytochrome bd ubiquinol oxidase subunit II: cydB (BG05_1234), BG05_2045, cydB (BG05_4039), BG05_824.
* L-Homocysteine <=> Hydrogen sulfide. L-Homocysteine + H2O <=> Hydrogen sulfide + Ammonia + 2-Oxobutanoate (R01283, EC 4.4.1.2). Catalysed by cystathionine gamma-lyase / homocysteine desulfhydrase: BG05_1654.
* meso-2,6-Diaminoheptanedioate <=> UDP-N-acetylmuramoyl-L-alanyl-gamma-D-glutamyl-meso-2,6-diaminopimelate. ATP + UDP-N-acetylmuramoyl-L-alanyl-D-glutamate + meso-2,6-Diaminoheptanedioate <=> ADP + Orthophosphate + UDP-N-acetylmuramoyl-L-alanyl-gamma-D-glutamyl-meso-2,6-diaminopimelate (R02788, EC 6.3.2.13). Catalysed by UDP-N-acetylmuramoyl-L-alanyl-D-glutamate--2,6-diaminopimelate ligase: murE (BG05_2110).
* UDP-N-acetylmuramoyl-L-alanyl-gamma-D-glutamyl-meso-2,6-diaminopimelate <=> UDP-N-acetylmuramoyl-L-alanyl-D-glutamyl-6-carboxy-L-lysyl-D-alanyl-D-alanine. ATP + UDP-N-acetylmuramoyl-L-alanyl-gamma-D-glutamyl-meso-2,6-diaminopimelate + D-Alanyl-D-alanine <=> ADP + Orthophosphate + UDP-N-acetylmuramoyl-L-alanyl-D-glutamyl-6-carboxy-L-lysyl-D-alanyl-D-alanine (R04617, EC 6.3.2.10). Catalysed by UDP-N-acetylmuramoyl-tripeptide--D-alanyl-D-alanine ligase: murF (BG05_242).
* UDP-N-acetylmuramoyl-L-alanyl-D-glutamyl-6-carboxy-L-lysyl-D-alanyl-D-alanine <=> Undecaprenyl-diphospho-N-acetylmuramoyl-L-alanyl-D-glutamyl-meso-2,6-diaminopimeloyl-D-alanyl-D-alanine. UDP-N-acetylmuramoyl-L-alanyl-D-glutamyl-6-carboxy-L-lysyl-D-alanyl-D-alanine + di-trans,poly-cis-Undecaprenyl phosphate <=> UMP + Undecaprenyl-diphospho-N-acetylmuramoyl-L-alanyl-D-glutamyl-meso-2,6-diaminopimeloyl-D-alanyl-D-alanine (R05630, EC 2.7.8.13). Catalysed by phospho-N-acetylmuramoyl-pentapeptide-transferase: mraY (BG05_2111).
* Undecaprenyl-diphospho-N-acetylmuramoyl-L-alanyl-D-glutamyl-meso-2,6-diaminopimeloyl-D-alanyl-D-alanine <=> Undecaprenyl-diphospho-N-acetylmuramoyl-(N-acetylglucosamine)-L-alanyl-D-glutamyl-meso-2,6-diaminopimeloyl-D-alanyl-D-alanine. Undecaprenyl-diphospho-N-acetylmuramoyl-L-alanyl-D-glutamyl-meso-2,6-diaminopimeloyl-D-alanyl-D-alanine + UDP-N-acetyl-alpha-D-glucosamine <=> Undecaprenyl-diphospho-N-acetylmuramoyl-(N-acetylglucosamine)-L-alanyl-D-glutamyl-meso-2,6-diaminopimeloyl-D-alanyl-D-alanine + UDP (R05032, EC 2.4.1.227). Catalysed by UDP-N-acetylglucosamine--N-acetylmuramyl-(pentapeptide) pyrophosphoryl-undecaprenol N-acetylglucosamine transferase: murG (BG05_1765), murG (BG05_2114), BG05_2277.
* Sucrose <=> D-Glucose + D-Fructose. Sucrose + H2O <=> D-Fructose + D-Glucose (R00801, EC 3.2.1.10, 3.2.1.20, 3.2.1.26). Catalysed by oligo-1,6-glucosidase: malL; alpha-glucosidase: BG05_95; beta-fructofuranosidase: BG05_5146.
* alpha,alpha'-Trehalose 6-phosphate <=> D-Glucose. H2O + alpha,alpha'-Trehalose 6-phosphate <=> D-Glucose + D-Glucose 6-phosphate (R00837, EC 3.2.1.93). Catalysed by trehalose-6-phosphate hydrolase: treC (BG05_5293).
* Cellulose <=> Cellodextrin. Cellulose + H2O <=> Cellulose + Cellodextrin (R11307, EC 3.2.1.4). Catalysed by endoglucanase: BG05_5473.
* Cellodextrin <=> Cellobiose (R11308, EC 3.2.1.4). Catalysed by endoglucanase: BG05_5473.
* D-Glucuronolactone <=> D-Glucarate. D-Glucuronolactone + NAD+ + 2 H2O <=> D-Glucarate + NADH + H+ (R02957, EC 1.2.1.3). Catalysed by aldehyde dehydrogenase (NAD+): BG05_2457, BG05_3192, BG05_4619.
* O-Succinyl-L-homoserine <=> 2-Oxobutanoate. O-Succinyl-L-homoserine + H2O <=> 2-Oxobutanoate + Succinate + Ammonia (R00999, EC 2.5.1.48). Catalysed by cystathionine gamma-synthase: BG05_1762.
* O-Succinyl-L-homoserine <=> L-Homocysteine. O-Succinyl-L-homoserine + Hydrogen sulfide <=> L-Homocysteine + Succinate (R01288, EC 2.5.1.48). Catalysed by cystathionine gamma-synthase: BG05_1762.
* Indole-3-acetaldehyde <=> Indole-3-acetate. Indole-3-acetaldehyde + NAD+ + H2O <=> Indole-3-acetate + NADH + H+ (R02678, EC 1.2.1.3). Catalysed by aldehyde dehydrogenase (NAD+): BG05_2457, BG05_3192, BG05_4619.
* (Indol-3-yl)acetamide <=> Indole-3-acetate. (Indol-3-yl)acetamide + H2O <=> Indole-3-acetate + Ammonia (R03096, EC 3.5.1.4). Catalysed by amidase: BG05_3289, BG05_3920, BG05_4064.
* L-Formylkynurenine <=> Formylanthranilate. L-Formylkynurenine + H2O <=> Formylanthranilate + L-Alanine (R03936, EC 3.7.1.3). Catalysed by kynureninase: kynU.
* Formylanthranilate <=> Anthranilate. Formylanthranilate + H2O <=> Formate + Anthranilate (R00988, EC 3.5.1.9). Catalysed by arylformamidase: kynB.
* Anthranilate <=> L-Kynurenine. L-Kynurenine + H2O <=> Anthranilate + L-Alanine (R00987, EC 3.7.1.3). Catalysed by kynureninase: kynU.
* 3-Hydroxyanthranilate <=> Cinnavalininate. 2 3-Hydroxyanthranilate + 4 Oxygen <=> Cinnavalininate + 2 Superoxide + 2 Hydrogen peroxide + 2 H+ (R02670, EC 1.11.1.6). Catalysed by catalase: BG05_1261, BG05_3002, BG05_4738.
* Nicotinate D-ribonucleotide <=> Nicotinate. Nicotinate D-ribonucleotide + Diphosphate + ADP + Orthophosphate <=> Nicotinate + 5-Phospho-alpha-D-ribose 1-diphosphate + ATP + H2O + H+ (R01724, EC 6.3.4.21). Catalysed by nicotinate phosphoribosyltransferase: BG05_1349, BG05_5327.
* Nicotinate D-ribonucleotide <=> Nicotinate D-ribonucleoside. Nicotinate D-ribonucleotide + H2O <=> Nicotinate D-ribonucleoside + Orthophosphate (R03346, EC 3.1.3.5). Catalysed by 5'-nucleotidase: BG05_1045, BG05_1921; 5'-nucleotidase / UDP-sugar diphosphatase: BG05_4904.
* Nicotinate D-ribonucleoside <=> Nicotinate. Nicotinate D-ribonucleoside + Orthophosphate <=> Nicotinate + alpha-D-Ribose 1-phosphate + H+ (R02295, EC 2.4.2.1). Catalysed by purine-nucleoside phosphorylase: BG05_1935; purine-nucleoside phosphorylase: deoD.
* NAD+ <=> NADP+. ATP + NAD+ <=> ADP + NADP+ (R00104, EC 2.7.1.23). Catalysed by NAD+ kinase: BG05_1396, BG05_4694.
* NAD+ <=> Nicotinamide. NAD+ + Histone N6-acetyl-L-lysine + H2O <=> Nicotinamide + Histone-L-lysine + O-Acetyl-ADP-ribose + H+ (R10633, EC 2.3.1.286). Catalysed by NAD-dependent protein deacetylase/lipoamidase: BG05_2948.
* NAD+ <=> Nicotinamide. NAD+ + Protein N6-acetyl-L-lysine + H2O <=> Nicotinamide + Protein lysine + O-Acetyl-ADP-ribose + H+ (R10634, EC 2.3.1.286). Catalysed by NAD-dependent protein deacetylase/lipoamidase: BG05_2948.
* dGDP <=> dGTP. dGTP + Pyruvate <=> dGDP + Phosphoenolpyruvate (R01858, EC 2.7.1.40). Catalysed by pyruvate kinase: pyk.
* dGDP <=> dGMP. ATP + dGMP <=> ADP + dGDP (R02090, EC 2.7.4.8). Catalysed by guanylate kinase: gmk.
* dCDP <=> dCMP. ATP + dCMP <=> ADP + dCDP (R01665, EC 2.7.4.25). Catalysed by CMP/dCMP kinase: cmk.
* 4-Methyl-2-oxopentanoate <=> L-Leucine. L-Leucine + H2O + NAD+ <=> 4-Methyl-2-oxopentanoate + Ammonia + NADH + H+ (R01088, EC 1.4.1.9). Catalysed by leucine dehydrogenase: ldh.
* Links Enzyme N6-(lipoyl)lysine + 4-Methyl-2-oxopentanoate and [Dihydrolipoyllysine-residue (2-methylpropanoyl)transferase] S-(3-methylbutanoyl)dihydrolipoyllysine. 4-Methyl-2-oxopentanoate + Enzyme N6-(lipoyl)lysine <=> [Dihydrolipoyllysine-residue (2-methylpropanoyl)transferase] S-(3-methylbutanoyl)dihydrolipoyllysine + CO2 (R01702, EC 1.2.4.4). Catalysed by 2-oxoisovalerate dehydrogenase E1 component subunit alpha: bfmBAA; 2-oxoisovalerate dehydrogenase E1 component subunit beta: bfmBAB.
* L-Alanine <=> Pyruvate. L-Alanine + NAD+ + H2O <=> Pyruvate + Ammonia + NADH + H+ (R00396, EC 1.4.1.1). Catalysed by alanine dehydrogenase: ald (BG05_1417), ald (BG05_5332).
* L-Alanine <=> D-Alanine (R00401, EC 5.1.1.1). Catalysed by alanine racemase: alr (BG05_236), alr (BG05_3912), alr (BG05_4899).
* 2,3-Dihydroxytoluene <=> 2-Hydroxy-6-keto-2,4-heptadienoate. 2,3-Dihydroxytoluene + Oxygen <=> 2-Hydroxy-6-keto-2,4-heptadienoate (R04089, EC 1.13.11.2). Catalysed by catechol 2,3-dioxygenase: BG05_1666, catE.
* Formate <=> CO2. Formate + NAD+ <=> H+ + CO2 + NADH (R00519, EC 1.17.1.9). Catalysed by formate dehydrogenase major subunit: BG05_5335.
* N(omega)-Hydroxyarginine <=> Nitric oxide. 2 N(omega)-Hydroxyarginine + Reduced flavodoxin + 2 Oxygen <=> 2 L-Citrulline + 2 Nitric oxide + Oxidized flavodoxin + 2 H2O (R11713, EC 1.14.14.47). Catalysed by nitric-oxide synthase, bacterial: BG05_562.
* 4-Guanidinobutanamide <=> 4-Guanidinobutanoate. 4-Guanidinobutanamide + H2O <=> 4-Guanidinobutanoate + Ammonia (R03180, EC 3.5.1.4). Catalysed by amidase: BG05_3289, BG05_3920, BG05_4064.
* L-Arginine <=> D-Arginine (R00567, EC 5.1.1.10). Catalysed by amino-acid racemase: BG05_1283, BG05_3809.
* D-Arginine <=> 5-Guanidino-2-oxopentanoate. D-Arginine + 2-Oxo acid <=> 5-Guanidino-2-oxopentanoate + D-Amino acid (R02924, EC 2.6.1.21). Catalysed by D-alanine transaminase: dat.
* L-Arginine <=> N(omega)-Hydroxyarginine. 2 L-Arginine + 2 Reduced flavodoxin + 2 Oxygen <=> 2 N(omega)-Hydroxyarginine + 2 Oxidized flavodoxin + 2 H2O (R11712, EC 1.14.14.47). Catalysed by nitric-oxide synthase, bacterial: BG05_562.
* L-Citrulline <=> L-Arginine. 2 L-Arginine + 3 Reduced flavodoxin + 4 Oxygen <=> 2 L-Citrulline + 2 Nitric oxide + 3 Oxidized flavodoxin + 4 H2O (R11711, EC 1.14.14.47). Catalysed by nitric-oxide synthase, bacterial: BG05_562.
* Indole <=> L-Tryptophan. L-Serine + Indole <=> L-Tryptophan + H2O (R00674, EC 4.2.1.20). Catalysed by tryptophan synthase alpha chain: trpA; tryptophan synthase beta chain: trpB.
* Pyridoxamine phosphate <=> Pyridoxamine. ATP + Pyridoxamine <=> ADP + Pyridoxamine phosphate (R02493, EC 2.7.1.35). Catalysed by pyridoxine kinase: pdxK.
* D-Glucono-1,5-lactone <=> beta-D-Glucose. beta-D-Glucose + NAD+ <=> D-Glucono-1,5-lactone + NADH + H+ (R01520, EC 1.1.1.47). Catalysed by glucose 1-dehydrogenase: gdhB (BG05_1321).
* D-Glucono-1,5-lactone <=> beta-D-Glucose. beta-D-Glucose + NADP+ <=> D-Glucono-1,5-lactone + NADPH + H+ (R01521, EC 1.1.1.47). Catalysed by glucose 1-dehydrogenase: gdhB.
* D-Gluconic acid <=> 6-Phospho-D-gluconate. ATP + D-Gluconic acid <=> ADP + 6-Phospho-D-gluconate (R01737, EC 2.7.1.12). Catalysed by gluconokinase: gntK (BG05_2626), gntK (BG05_3768).
* O-Phospho-L-serine <=> L-Cysteine. O-Phospho-L-serine + Hydrogen sulfide <=> L-Cysteine + Orthophosphate (R07274, EC 2.5.1.47). Catalysed by cysteine synthase: cysK.
* Thiamine <=> 5-(2-Hydroxyethyl)-4-methylthiazole + 4-Amino-5-hydroxymethyl-2-methylpyrimidine. Thiamine + H2O <=> 4-Amino-5-hydroxymethyl-2-methylpyrimidine + 5-(2-Hydroxyethyl)-4-methylthiazole + H+ (R02133, EC 3.5.99.2). Catalysed by thiaminase (transcriptional activator TenA): tenA (BG05_3304), tenA (BG05_5176).
* N-Formyl-4-amino-5-aminomethyl-2-methylpyrimidine <=> 4-Amino-5-aminomethyl-2-methylpyrimidine. N-Formyl-4-amino-5-aminomethyl-2-methylpyrimidine + H2O <=> 4-Amino-5-aminomethyl-2-methylpyrimidine + Formate (R11313, EC 3.5.1.-). Catalysed by formylaminopyrimidine deformylase: BG05_35.
* 4-Amino-5-aminomethyl-2-methylpyrimidine <=> 4-Amino-5-hydroxymethyl-2-methylpyrimidine. 4-Amino-5-aminomethyl-2-methylpyrimidine + H2O <=> 4-Amino-5-hydroxymethyl-2-methylpyrimidine + Ammonia (R09993, EC 3.5.99.2). Catalysed by thiaminase (transcriptional activator TenA): tenA.
* Tryptamine <=> Indole-3-acetaldehyde. Tryptamine + H2O + Oxygen <=> Indole-3-acetaldehyde + Ammonia + Hydrogen peroxide (R02173, EC 1.4.3.4). Catalysed by monoamine oxidase: BG05_3969, BG05_4060.
* Thymine <=> Thymidine. Thymidine + Orthophosphate <=> Thymine + 2-Deoxy-D-ribose 1-phosphate (R01570, EC 2.4.2.2). Catalysed by pyrimidine-nucleoside phosphorylase: pdp.
* Thymidine <=> dTMP. ATP + Thymidine <=> ADP + dTMP (R01567, EC 2.7.1.21). Catalysed by thymidine kinase: tdk (BG05_673).
* dTTP <=> dTMP. dTTP + H2O <=> dTMP + Diphosphate (R11323, EC 3.6.1.-). Catalysed by nucleoside triphosphate pyrophosphatase: maf.
* Thymidine <=> dTMP. dTMP + H2O <=> Thymidine + Orthophosphate (R01569, EC 3.1.3.5). Catalysed by 5'-nucleotidase: BG05_1045, BG05_1921; 5'-nucleotidase / UDP-sugar diphosphatase: BG05_4904.
* 7,8-Diaminononanoate <=> 8-Amino-7-(carboxyamino)nonanoate. 7,8-Diaminononanoate + CO2 <=> 8-Amino-7-(carboxyamino)nonanoate (R12933, EC 6.3.3.3). Catalysed by dethiobiotin synthetase: bioD.
* 3-Hydroxypimeloyl-CoA <=> 3-Oxopimeloyl-CoA. 3-Hydroxypimeloyl-CoA + NAD+ <=> 3-Oxopimeloyl-CoA + NADH + H+ (R05305, EC 1.1.1.35). Catalysed by 3-hydroxyacyl-CoA dehydrogenase: BG05_1015.
* 3-Oxopimeloyl-CoA <=> Glutaryl-CoA. 3-Oxopimeloyl-CoA + CoA <=> Glutaryl-CoA + Acetyl-CoA (R05586, EC 2.3.1.16). Catalysed by acetyl-CoA acyltransferase: BG05_1016.
* Biotin <=> Biotinyl-5'-AMP. ATP + Biotin <=> Diphosphate + Biotinyl-5'-AMP (R01074, EC 6.3.4.15). Catalysed by BirA family transcriptional regulator, biotin operon repressor / biotin---[acetyl-CoA-carboxylase] ligase: BG05_4353.
* Biotinyl-5'-AMP <=> Holo-[carboxylase]. Biotinyl-5'-AMP + Apo-[carboxylase] <=> AMP + Holo-[carboxylase] (R05145, EC 6.3.4.15). Catalysed by BirA family transcriptional regulator, biotin operon repressor / biotin---[acetyl-CoA-carboxylase] ligase: BG05_4353.
* Urea <=> HCO3-. Urea + 2 H2O <=> HCO3- + 2 Ammonia (R13420, EC 3.5.1.5). Catalysed by urease subunit alpha: ureC (BG05_2390); urease subunit beta: ureB (BG05_2389); urease subunit gamma: ureA (BG05_2388).
* HCO3- <=> CO2. HCO3- + H+ <=> CO2 + H2O (R10092, EC 4.2.1.1). Catalysed by carbonic anhydrase: BG05_1237, BG05_940.
* Starch <=> Dextrin. Starch <=> Dextrin + Maltose (R02112, EC 3.2.1.1, 3.2.1.133). Catalysed by alpha-amylase: amyS (BG05_2515); cyclomaltodextrinase / maltogenic alpha-amylase / neopullulanase: nplT (BG05_2010).
* Cyclomaltodextrin <=> Maltodextrin. Cyclomaltodextrin + H2O <=> Maltodextrin (R03122, EC 3.2.1.54). Catalysed by cyclomaltodextrinase / maltogenic alpha-amylase / neopullulanase: nplT.
* Maltodextrin <=> Maltose. Maltodextrin + H2O <=> Maltose (R11262, EC 3.2.1.1, 3.2.1.133). Catalysed by alpha-amylase: amyS; cyclomaltodextrinase / maltogenic alpha-amylase / neopullulanase: nplT.
* Maltose <=> D-Glucose. Maltose + H2O <=> 2 D-Glucose (R00028, EC 3.2.1.20). Catalysed by alpha-glucosidase: BG05_95.
* S-Adenosyl-L-homocysteine <=> S-Inosyl-L-homocysteine. S-Adenosyl-L-homocysteine + H2O <=> S-Inosyl-L-homocysteine + Ammonia (R00193, EC 3.5.4.28). Catalysed by 5-methylthioadenosine/S-adenosylhomocysteine deaminase: BG05_4117.
* Tetrahydrobiopterin <=> 4a-Hydroxytetrahydrobiopterin. L-Phenylalanine + Tetrahydrobiopterin + Oxygen <=> L-Tyrosine + 4a-Hydroxytetrahydrobiopterin (R07211, EC 1.14.16.1). Catalysed by phenylalanine-4-hydroxylase: BG05_1668.
* 4a-Hydroxytetrahydrobiopterin <=> Dihydrobiopterin. 4a-Hydroxytetrahydrobiopterin <=> Dihydrobiopterin + H2O (R04734, EC 4.2.1.96). Catalysed by 4a-hydroxytetrahydrobiopterin dehydratase: BG05_1667.
* Tetrahydrobiopterin <=> 7,8-Dihydrobiopterin. Tetrahydrobiopterin + NADP+ <=> 7,8-Dihydrobiopterin + NADPH + H+ (R11765, EC 1.5.1.3). Catalysed by dihydrofolate reductase: dfrD.
* Tyramine <=> 4-Hydroxyphenylacetaldehyde. Tyramine + H2O + Oxygen <=> 4-Hydroxyphenylacetaldehyde + Ammonia + Hydrogen peroxide (R02382, EC 1.4.3.4). Catalysed by monoamine oxidase: BG05_3969, BG05_4060.
* (2S)-3-Sulfolactaldehyde <=> (S)-3-Sulfolactate. (2S)-3-Sulfolactaldehyde + NAD+ + H2O <=> (S)-3-Sulfolactate + NADH + H+ (R11677, EC 1.2.1.97). Catalysed by 3-sulfolactaldehyde dehydrogenase: BG05_3753.
* N-Acylsphingosine <=> Sphingomyelin. Sphingomyelin + H2O <=> N-Acylsphingosine + Choline phosphate (R02541, EC 3.1.4.12). Catalysed by sphingomyelin phosphodiesterase: sph (BG05_5248).
* Reduced FMN <=> FMN. Reduced FMN + NADP+ <=> FMN + NADPH + H+ (R05706, EC 1.5.1.38). Catalysed by FMN reductase (NADPH): BG05_4276.
* D-Galacturonate <=> D-Galactaro-1,5-lactone. D-Galacturonate + NAD+ <=> D-Galactaro-1,5-lactone + NADH + H+ (R10841, EC 1.1.1.203). Catalysed by uronate dehydrogenase: BG05_2577.
* Molybdoenzyme molybdenum cofactor <=> Guanylyl molybdenum cofactor. Molybdoenzyme molybdenum cofactor + GTP <=> Guanylyl molybdenum cofactor + Diphosphate (R11581, EC 2.7.7.77). Catalysed by molybdenum cofactor guanylyltransferase: BG05_1275.
* Dopamine <=> 3,4-Dihydroxyphenylacetaldehyde. Dopamine + H2O + Oxygen <=> 3,4-Dihydroxyphenylacetaldehyde + Ammonia + Hydrogen peroxide (R04300, EC 1.4.3.4). Catalysed by monoamine oxidase: BG05_3969, BG05_4060.
* Dopamine <=> 3-Methoxytyramine. S-Adenosyl-L-methionine + Dopamine <=> S-Adenosyl-L-homocysteine + 3-Methoxytyramine (R04301, EC 2.1.1.6). Catalysed by catechol O-methyltransferase: BG05_4022.
* 3-Methoxytyramine <=> 3-Methoxy-4-hydroxyphenylacetaldehyde. 3-Methoxytyramine + H2O + Oxygen <=> 3-Methoxy-4-hydroxyphenylacetaldehyde + Hydrogen peroxide + Ammonia (R04890, EC 1.4.3.4). Catalysed by monoamine oxidase: BG05_3969, BG05_4060.
* Homovanillate <=> 3,4-Dihydroxyphenylacetate. S-Adenosyl-L-methionine + 3,4-Dihydroxyphenylacetate <=> S-Adenosyl-L-homocysteine + Homovanillate (R03304, EC 2.1.1.6). Catalysed by catechol O-methyltransferase: BG05_4022.
* 5-Oxoproline <=> L-Glutamate. ATP + 5-Oxoproline + 2 H2O <=> ADP + Orthophosphate + L-Glutamate (R00251, EC 3.5.2.9). Catalysed by 5-oxoprolinase (ATP-hydrolysing) subunit A: BG05_2943.
* Propanoate <=> Propanoyl-CoA. ATP + Propanoate + CoA <=> AMP + Diphosphate + Propanoyl-CoA (R00925, EC 6.2.1.1). Catalysed by acetyl-CoA synthetase: BG05_1375, BG05_1393, BG05_3469.
* Propanoate <=> Propanoyl phosphate. ATP + Propanoate <=> ADP + Propanoyl phosphate (R01353, EC 2.7.2.1). Catalysed by acetate kinase: ackA.
* D-Tagatose 6-phosphate <=> D-Tagatose 1,6-bisphosphate. D-Tagatose 6-phosphate + ATP <=> D-Tagatose 1,6-bisphosphate + ADP (R03236, EC 2.7.1.11). Catalysed by 6-phosphofructokinase 1: pfkA.
* D-Tagatose 6-phosphate <=> D-Tagatose 1,6-bisphosphate. CTP + D-Tagatose 6-phosphate <=> CDP + D-Tagatose 1,6-bisphosphate (R03237, EC 2.7.1.11). Catalysed by 6-phosphofructokinase 1: pfkA.
* D-Tagatose 6-phosphate <=> D-Tagatose 1,6-bisphosphate. UTP + D-Tagatose 6-phosphate <=> UDP + D-Tagatose 1,6-bisphosphate (R03238, EC 2.7.1.11). Catalysed by 6-phosphofructokinase 1: pfkA.
* D-Tagatose 6-phosphate <=> D-Tagatose 1,6-bisphosphate. ITP + D-Tagatose 6-phosphate <=> IDP + D-Tagatose 1,6-bisphosphate (R03239, EC 2.7.1.11). Catalysed by 6-phosphofructokinase 1: pfkA.
* myo-Inositol 4-phosphate <=> myo-Inositol. myo-Inositol 4-phosphate + H2O <=> myo-Inositol + Orthophosphate (R01186, EC 3.1.3.25). Catalysed by myo-inositol-1(or 4)-monophosphatase: BG05_2067.
* Agmatine <=> N-Carbamoylputrescine. Agmatine + H2O <=> N-Carbamoylputrescine + Ammonia (R01416, EC 3.5.3.12). Catalysed by agmatine deiminase: BG05_2506, BG05_2512.
* 4-Aminobutyraldehyde <=> 4-Aminobutanoate. 4-Aminobutyraldehyde + NADP+ + H2O <=> 4-Aminobutanoate + NADPH + H+ (R01986, EC 1.2.1.3). Catalysed by aldehyde dehydrogenase (NAD+): BG05_2457, BG05_3192, BG05_4619.
* 4-Aminobutyraldehyde <=> 4-Aminobutanoate. 4-Aminobutyraldehyde + NAD+ + H2O <=> 4-Aminobutanoate + NADH + H+ (R02549, EC 1.2.1.3). Catalysed by aldehyde dehydrogenase (NAD+): BG05_2457, BG05_3192, BG05_4619.
* Putrescine <=> N-Acetylputrescine. Acetyl-CoA + Putrescine <=> CoA + N-Acetylputrescine (R01154, EC 2.3.1.57). Catalysed by diamine N-acetyltransferase: BG05_3356, BG05_3965, speG (BG05_947).
* Putrescine <=> 4-Aminobutyraldehyde. Putrescine + 2-Oxoglutarate <=> 4-Aminobutyraldehyde + L-Glutamate (R01155, EC 2.6.1.82). Catalysed by putrescine aminotransferase: ygjG.
* 5-Hydroxy-L-tryptophan <=> 5-Hydroxy-N-formylkynurenine. 5-Hydroxy-L-tryptophan + Oxygen <=> 5-Hydroxy-N-formylkynurenine (R02702, EC 1.13.11.52). Catalysed by indoleamine 2,3-dioxygenase: BG05_5592.
* 5-Hydroxy-N-formylkynurenine <=> 5-Hydroxykynurenine. 5-Hydroxy-N-formylkynurenine + H2O <=> 5-Hydroxykynurenine + Formate (R04911, EC 3.5.1.9). Catalysed by arylformamidase: kynB.
* L-Noradrenaline <=> 3,4-Dihydroxymandelaldehyde. L-Noradrenaline + H2O + Oxygen <=> 3,4-Dihydroxymandelaldehyde + Ammonia + Hydrogen peroxide (R02532, EC 1.4.3.4). Catalysed by monoamine oxidase: BG05_3969, BG05_4060.
* 3,4-Dihydroxymandelaldehyde <=> L-Adrenaline. L-Adrenaline + H2O + Oxygen <=> 3,4-Dihydroxymandelaldehyde + Methylamine + Hydrogen peroxide (R02919, EC 1.4.3.4). Catalysed by monoamine oxidase: BG05_3969, BG05_4060.
* L-Adrenaline <=> L-Metanephrine. S-Adenosyl-L-methionine + L-Adrenaline <=> S-Adenosyl-L-homocysteine + L-Metanephrine (R02920, EC 2.1.1.6). Catalysed by catechol O-methyltransferase: BG05_4022.
* L-Metanephrine <=> 3-Methoxy-4-hydroxyphenylglycolaldehyde. L-Metanephrine + H2O + Oxygen <=> 3-Methoxy-4-hydroxyphenylglycolaldehyde + Hydrogen peroxide + Methylamine (R04894, EC 1.4.3.4). Catalysed by monoamine oxidase: BG05_3969, BG05_4060.
* 3,4-Dihydroxymandelaldehyde <=> 3,4-Dihydroxyphenylethyleneglycol. 3,4-Dihydroxyphenylethyleneglycol + NAD+ <=> 3,4-Dihydroxymandelaldehyde + NADH + H+ (R04880, EC 1.1.1.1). Catalysed by alcohol dehydrogenase: BG05_2495, BG05_3810; acetaldehyde dehydrogenase / alcohol dehydrogenase: BG05_1655; alcohol dehydrogenase, propanol-preferring: BG05_3771.
* 3,4-Dihydroxyphenylethyleneglycol <=> 3-Methoxy-4-hydroxyphenylethyleneglycol. S-Adenosyl-L-methionine + 3,4-Dihydroxyphenylethyleneglycol <=> S-Adenosyl-L-homocysteine + 3-Methoxy-4-hydroxyphenylethyleneglycol (R04881, EC 2.1.1.6). Catalysed by catechol O-methyltransferase: BG05_4022.
* 3,4-Dihydroxymandelate <=> 3-Methoxy-4-hydroxymandelate. S-Adenosyl-L-methionine + 3,4-Dihydroxymandelate <=> S-Adenosyl-L-homocysteine + 3-Methoxy-4-hydroxymandelate (R04887, EC 2.1.1.6). Catalysed by catechol O-methyltransferase: BG05_4022.
* L-Noradrenaline <=> L-Normetanephrine. S-Adenosyl-L-methionine + L-Noradrenaline <=> S-Adenosyl-L-homocysteine + L-Normetanephrine (R02534, EC 2.1.1.6). Catalysed by catechol O-methyltransferase: BG05_4022.
* L-Normetanephrine <=> 3-Methoxy-4-hydroxyphenylglycolaldehyde. L-Normetanephrine + H2O + Oxygen <=> 3-Methoxy-4-hydroxyphenylglycolaldehyde + Ammonia + Hydrogen peroxide (R04893, EC 1.4.3.4). Catalysed by monoamine oxidase: BG05_3969, BG05_4060.
* L-Glutamate 5-semialdehyde <=> L-Glutamate. L-Glutamate 5-semialdehyde + NAD+ + H2O <=> L-Glutamate + NADH + H+ (R00245, EC 1.2.1.88). Catalysed by 1-pyrroline-5-carboxylate dehydrogenase: pruA.
* 3'-Phosphoadenylyl sulfate <=> Adenylyl sulfate. 3'-Phosphoadenylyl sulfate + H2O <=> Adenylyl sulfate + Orthophosphate (R00508, EC 3.1.3.7). Catalysed by bifunctional oligoribonuclease and PAP phosphatase NrnA: nrnA (BG05_1433).
* Raffinose <=> Melibiose. Raffinose + H2O <=> Melibiose + D-Fructose (R02410, EC 3.2.1.26). Catalysed by beta-fructofuranosidase: BG05_5146.
* Stachyose <=> D-Gal alpha 1->6D-Gal alpha 1->6D-Glucose. Stachyose + H2O <=> D-Gal alpha 1->6D-Gal alpha 1->6D-Glucose + D-Fructose (R03635, EC 3.2.1.26). Catalysed by beta-fructofuranosidase: BG05_5146.
* sn-Glycerol 3-phosphate <=> Glycerone phosphate. sn-Glycerol 3-phosphate + NAD+ <=> Glycerone phosphate + NADH + H+ (R00842, EC 1.1.1.94). Catalysed by glycerol-3-phosphate dehydrogenase (NAD(P)+): BG05_4386, BG05_728.
* sn-Glycerol 3-phosphate <=> Glycerone phosphate. sn-Glycerol 3-phosphate + NADP+ <=> Glycerone phosphate + NADPH + H+ (R00844, EC 1.1.1.94). Catalysed by glycerol-3-phosphate dehydrogenase (NAD(P)+): BG05_4386, BG05_728.
* sn-Glycerol 3-phosphate <=> Glycerol. ATP + Glycerol <=> ADP + sn-Glycerol 3-phosphate (R00847, EC 2.7.1.30). Catalysed by glycerol kinase: glpK (BG05_4848).
* sn-Glycerol 3-phosphate <=> Glycerone phosphate. sn-Glycerol 3-phosphate + FAD <=> Glycerone phosphate + FADH2 (R00848, EC 1.1.5.3). Catalysed by glycerol-3-phosphate dehydrogenase: BG05_4847.
* sn-Glycerol 3-phosphate <=> 1-Acyl-sn-glycerol 3-phosphate. Acyl phosphate + sn-Glycerol 3-phosphate <=> 1-Acyl-sn-glycerol 3-phosphate + Orthophosphate (R12241, EC 2.3.1.275). Catalysed by acyl phosphate:glycerol-3-phosphate acyltransferase: plsY (BG05_2426).
* 1,2-Diacyl-sn-glycerol <=> Phosphatidate. ATP + 1,2-Diacyl-sn-glycerol <=> ADP + Phosphatidate (R02240, EC 2.7.1.107). Catalysed by diacylglycerol kinase (ATP): dagK (BG05_146).
* 1,2-Diacyl-sn-glycerol <=> 3-D-Glucosyl-1,2-diacylglycerol. UDP-glucose + 1,2-Diacyl-sn-glycerol <=> UDP + 3-D-Glucosyl-1,2-diacylglycerol (R02689, EC 2.4.1.315). Catalysed by processive 1,2-diacylglycerol beta-glucosyltransferase: ugtP (BG05_19).
* 3-D-Glucosyl-1,2-diacylglycerol <=> Diglucosyldiacylglycerol. 3-D-Glucosyl-1,2-diacylglycerol + UDP-glucose <=> Diglucosyldiacylglycerol + UDP (R04377, EC 2.4.1.315). Catalysed by processive 1,2-diacylglycerol beta-glucosyltransferase: ugtP.
* Diglucosyldiacylglycerol <=> Glycerophosphoglycoglycerolipid. Phosphatidylglycerol + Diglucosyldiacylglycerol <=> 1,2-Diacyl-sn-glycerol + Glycerophosphoglycoglycerolipid (R05081, EC 2.7.8.20). Catalysed by lipoteichoic acid synthase: BG05_2259, BG05_3081, BG05_4474, BG05_817.
* alpha-Kojibiosyldiacylglycerol <=> Glycerophosphoglycoglycerolipid. Phosphatidylglycerol + alpha-Kojibiosyldiacylglycerol <=> 1,2-Diacyl-sn-glycerol + Glycerophosphoglycoglycerolipid (R10849, EC 2.7.8.20). Catalysed by lipoteichoic acid synthase: BG05_2259, BG05_3081, BG05_4474, BG05_817.
* N-Acetyl-D-glucosamine 6-phosphate <=> D-Glucosamine 6-phosphate. N-Acetyl-D-glucosamine 6-phosphate + H2O <=> D-Glucosamine 6-phosphate + Acetate (R02059, EC 3.5.1.25). Catalysed by N-acetylglucosamine-6-phosphate deacetylase: nagA (BG05_1967).
* N-Acetyl-D-glucosamine 6-phosphate <=> N-Acetylmuramic acid 6-phosphate. (R)-Lactate + N-Acetyl-D-glucosamine 6-phosphate <=> N-Acetylmuramic acid 6-phosphate + H2O (R08555, EC 4.2.1.126). Catalysed by N-acetylmuramic acid 6-phosphate etherase: murQ (BG05_5082).
* 3-(Methylthio)propanoate <=> 1,2-Dihydroxy-5-(methylthio)pent-1-en-3-one. 1,2-Dihydroxy-5-(methylthio)pent-1-en-3-one + Oxygen <=> 3-(Methylthio)propanoate + Formate + CO (R07363, EC 1.13.11.53). Catalysed by 1,2-dihydroxy-3-keto-5-methylthiopentene dioxygenase: BG05_1983.
* CDP-diacylglycerol <=> Phosphatidylglycerophosphate. CDP-diacylglycerol + sn-Glycerol 3-phosphate <=> CMP + Phosphatidylglycerophosphate (R01801, EC 2.7.8.5). Catalysed by CDP-diacylglycerol---glycerol-3-phosphate 3-phosphatidyltransferase: pgsA (BG05_2242).
* Phosphatidylglycerophosphate <=> Phosphatidylglycerol. Phosphatidylglycerophosphate + H2O <=> Phosphatidylglycerol + Orthophosphate (R02029, EC 3.1.3.27). Catalysed by phosphatidylglycerophosphatase: BG05_1684.
* Cardiolipin <=> Phosphatidylglycerol. 2 Phosphatidylglycerol <=> Cardiolipin + Glycerol (R07390, EC 2.7.8.-). Catalysed by cardiolipin synthase A/B: cls (BG05_3938), cls (BG05_4182), cls (BG05_4703), BG05_4911, cls (BG05_5299), cls (BG05_656).
* D-Glucose 6-phosphate <=> D-Glucose. ATP + D-Glucose <=> ADP + D-Glucose 6-phosphate (R00299, EC 2.7.1.2). Catalysed by glucokinase: glcK.
* D-Glucose 6-phosphate <=> D-Fructose 6-phosphate (R00771, EC 5.3.1.9). Catalysed by glucose-6-phosphate isomerase: pgi.
* D-Ornithine <=> 5-Amino-2-oxopentanoic acid. D-Ornithine + 2-Oxo acid <=> 5-Amino-2-oxopentanoic acid + D-Amino acid (R02459, EC 2.6.1.21). Catalysed by D-alanine transaminase: dat.
* Cys-Gly <=> Glycine + L-Cysteine. Cys-Gly + H2O <=> L-Cysteine + Glycine (R00899, EC 3.4.11.1, 3.4.13.-). Catalysed by leucyl aminopeptidase: BG05_1097; dipeptidase D: pepD (BG05_3554).
* R-S-Cysteinylglycine <=> S-Substituted L-cysteine. R-S-Cysteinylglycine + H2O <=> S-Substituted L-cysteine + Glycine (R04951, EC 3.4.11.1, 3.4.13.-). Catalysed by leucyl aminopeptidase: BG05_1097; dipeptidase D: pepD.
